polyhydroxybutanoate biosynthesis in an organism or community that the file does not name
Subsystem of akk_GCF_018847135.1 (Zhangjyfree/fast-mic-manuscript), a genome-scale metabolic model of an organism or community that the file does not name. It holds 9 reactions and 1 gene.

- NADP + (R)-3-Hydroxyacyl-CoA <=> H+ + NADPH + 3-Oxoacyl-CoA in the cytosol. (3R)-3-Hydroxyacyl-CoA:NADP+ oxidoreductase (EC 1.1.1.36), encoded by NZ_CP072025_1_1151.
- NAD + M_3_Hydroxybutyryl_CoA <=> 2 H+ + NADH + Acetoacetyl-CoA in the cytosol. 3_Hydroxybutyryl_CoA_reductase (EC 1.1.1.36), encoded by NZ_CP072025_1_1151.
- H+ + NADPH + Acetoacetyl-CoA => NADP + (R)-3-Hydroxybutanoyl-CoA in the cytosol. (R)-3-Hydroxybutanoyl-CoA:NADP+ oxidoreductase (EC 1.1.1.36), encoded by NZ_CP072025_1_1151.
- 2 H+ + NADPH + Acetoacetyl-CoA => NADP + 3-Hydroxybutanoyl-CoA in the cytosol. (S)-3-Hydroxybutanoyl-CoA:NADP+ oxidoreductase (EC 1.1.1.36), encoded by NZ_CP072025_1_1151.
- H+ + NADPH + 3-Oxodecanoyl-CoA <=> NADP + (R)-Hydroxydecanoyl-CoA in the cytosol. (3R)-3-Hydroxyacyl-CoA:NADP+ oxidoreductase (EC 1.1.1.36), encoded by NZ_CP072025_1_1151.
- H+ + NADPH + 3-Oxododecanoyl-CoA <=> NADP + (R)-3-Hydroxydodecanoyl-CoA in the cytosol. (R)-Hydroxyacyl-CoA:NADP oxidoreductase (EC 1.1.1.36), encoded by NZ_CP072025_1_1151.
- H+ + NADPH + 3-Oxotetradecanoyl-CoA <=> NADP + (R)-3-hydroxytetradecanoyl-coa in the cytosol. (3R)-3-Hydroxyacyl-CoA:NADP+ oxidoreductase (EC 1.1.1.36), encoded by NZ_CP072025_1_1151.
- H+ + NADPH + 3-Oxohexanoyl-CoA <=> NADP + (R)-Hydroxyhexanoyl-CoA in the cytosol. (3R)-3-Hydroxyacyl-CoA:NADP+ oxidoreductase (EC 1.1.1.36), encoded by NZ_CP072025_1_1151.
- H+ + NADPH + 3-Oxooctanoyl-CoA <=> NADP + (R)-Hydroxyoctanoyl-CoA in the cytosol. (3R)-3-Hydroxyacyl-CoA:NADP+ oxidoreductase (EC 1.1.1.36), encoded by NZ_CP072025_1_1151.